Pathway: Carbon metabolism - Bacillus pseudomycoides 219298
KEGG pathway bmyc01200
Organism: Bacillus pseudomycoides 219298 (Prokaryotes > Bacteria > Bacilli > Bacillus)
Genes are placed on KEGG's reference pathway by orthology. The organism may not use every step.
Class: Pathway map

Carbon metabolism is the most basic aspect of life. This map presents an overall view of central carbon metabolism, where the number of carbons is shown for each compound denoted by a circle, excluding a cofactor (CoA, CoM, THF, or THMPT) that is replaced by an asterisk. The map contains carbon utilization pathways of glycolysis (map00010), pentose phosphate pathway (map00030), and citrate cycle (map00020), and six known carbon fixation pathways (map00710 and map00720) as well as some pathways of methane metabolism (map00680). The six carbon fixation pathways are: (1) reductive pentose phosphate cycle (Calvin cycle) in plants and cyanobacteria that perform oxygenic photosynthesis, (2) reductive citrate cycle in photosynthetic green sulfur bacteria and some chemolithoautotrophs, (3) 3-hydroxypropionate bi-cycle in photosynthetic green nonsulfur bacteria, two variants of 4-hydroxybutyrate pathways in Crenarchaeota called (4) hydroxypropionate-hydroxybutyrate cycle and (5) dicarboxylate-hydroxybutyrate cycle, and (6) reductive acetyl-CoA pathway in methanogenic bacteria.

Glycolysis (Embden-Meyerhof pathway), glucose => pyruvate (module M00001, complete in this genome)
Step 1: alpha-D-Glucose => alpha-D-Glucose 6-phosphate. ATP + alpha-D-Glucose <=> ADP + alpha-D-Glucose 6-phosphate (R01786, EC 2.7.1.2). Catalysed by glucokinase: glcK (DJ92_1367).
Step 2: alpha-D-Glucose 6-phosphate <=> D-Fructose 6-phosphate (R13199, EC 5.3.1.9). Catalysed by glucose-6-phosphate isomerase: pgi (DJ92_1986).
Step 3: D-Fructose 6-phosphate => D-Fructose 1,6-bisphosphate. ATP + D-Fructose 6-phosphate <=> ADP + D-Fructose 1,6-bisphosphate (R00756, EC 2.7.1.11). Catalysed by 6-phosphofructokinase 1: pfkA (DJ92_1685).
Step 4: D-Fructose 1,6-bisphosphate <=> Glycerone phosphate + D-Glyceraldehyde 3-phosphate (R01068, EC 4.1.2.13). Catalysed by fructose-bisphosphate aldolase, class II: fba (DJ92_2429).
Step 5: Glycerone phosphate <=> D-Glyceraldehyde 3-phosphate. D-Glyceraldehyde 3-phosphate <=> Glycerone phosphate (R01015, EC 5.3.1.1). Catalysed by triosephosphate isomerase (TIM): tpiA (DJ92_2183).
Step 6: D-Glyceraldehyde 3-phosphate <=> 3-Phospho-D-glyceroyl phosphate. D-Glyceraldehyde 3-phosphate + Orthophosphate + NAD+ <=> 3-Phospho-D-glyceroyl phosphate + NADH + H+ (R01061, EC 1.2.1.12, 1.2.1.59). Catalysed by glyceraldehyde 3-phosphate dehydrogenase (phosphorylating): gap (DJ92_2185); glyceraldehyde-3-phosphate dehydrogenase (NAD(P)+) (phosphorylating): gap (DJ92_1668). Alternatively: D-Glyceraldehyde 3-phosphate + Orthophosphate + NADP+ <=> 3-Phospho-D-glyceroyl phosphate + NADPH + H+ (R01063, EC 1.2.1.59). Catalysed by glyceraldehyde-3-phosphate dehydrogenase (NAD(P)+) (phosphorylating): gap.
Step 7: 3-Phospho-D-glyceroyl phosphate <=> 3-Phospho-D-glycerate. ATP + 3-Phospho-D-glycerate <=> ADP + 3-Phospho-D-glyceroyl phosphate (R01512, EC 2.7.2.3). Catalysed by phosphoglycerate kinase: pgk (DJ92_2184).
Step 8: 3-Phospho-D-glycerate <=> 2-Phospho-D-glycerate. 2-Phospho-D-glycerate <=> 3-Phospho-D-glycerate (R01518, EC 5.4.2.11, 5.4.2.12). Catalysed by 2,3-bisphosphoglycerate-dependent phosphoglycerate mutase: DJ92_2064, DJ92_4291, DJ92_5064, DJ92_763, DJ92_98; 2,3-bisphosphoglycerate-independent phosphoglycerate mutase: gpmI (DJ92_2182); 2,3-bisphosphoglycerate-dependent phosphoglycerate mutase: DJ92_5011.
Step 9: 2-Phospho-D-glycerate <=> Phosphoenolpyruvate. 2-Phospho-D-glycerate <=> Phosphoenolpyruvate + H2O (R00658, EC 4.2.1.11). Catalysed by enolase 1/2/3: eno (DJ92_2181).
Step 10: Phosphoenolpyruvate => Pyruvate. ATP + Pyruvate <=> ADP + Phosphoenolpyruvate (R00200, EC 2.7.1.40). Catalysed by pyruvate kinase: pyk (DJ92_1684), pyk (DJ92_657).

Citrate cycle (TCA cycle, Krebs cycle) (module M00009, complete in this genome)
Step 1: Acetyl-CoA + Oxaloacetate <=> Citrate. Citrate + CoA <=> Acetyl-CoA + H2O + Oxaloacetate (R00351, EC 2.3.3.1, 2.3.3.5). Catalysed by citrate synthase: mmgD (DJ92_4929); 2-methylcitrate synthase: citZ (DJ92_1680).
Step 2: Citrate => Isocitrate. Citrate <=> cis-Aconitate + H2O (R01325, EC 4.2.1.3). Catalysed by aconitate hydratase A / 2-methylisocitrate dehydratase: acnA (DJ92_589). Then: Isocitrate <=> cis-Aconitate + H2O (R01900, EC 4.2.1.3). Catalysed by aconitate hydratase A / 2-methylisocitrate dehydratase: acnA. Alternatively: Citrate <=> Isocitrate (R01324, EC 4.2.1.3). Catalysed by aconitate hydratase A / 2-methylisocitrate dehydratase: acnA.
Step 3: Isocitrate => 2-Oxoglutarate. Isocitrate + NADP+ <=> Oxalosuccinate + NADPH + H+ (R01899, EC 1.1.1.42). Catalysed by isocitrate dehydrogenase: icd (DJ92_1679). Then: Oxalosuccinate <=> 2-Oxoglutarate + CO2 (R00268, EC 1.1.1.42). Catalysed by isocitrate dehydrogenase: icd. Alternatively: Isocitrate + NADP+ <=> 2-Oxoglutarate + CO2 + NADPH + H+ (R00267, EC 1.1.1.42). Catalysed by isocitrate dehydrogenase: icd.
Step 4: 2-Oxoglutarate + Enzyme N6-(lipoyl)lysine => [Dihydrolipoyllysine-residue succinyltransferase] S-succinyldihydrolipoyllysine. 2-Oxoglutarate + Thiamin diphosphate <=> 3-Carboxy-1-hydroxypropyl-ThPP + CO2 (R00621, EC 1.2.4.2). Catalysed by 2-oxoglutarate dehydrogenase E1 component: sucA (DJ92_3886). Then: 3-Carboxy-1-hydroxypropyl-ThPP + Enzyme N6-(lipoyl)lysine <=> [Dihydrolipoyllysine-residue succinyltransferase] S-succinyldihydrolipoyllysine + Thiamin diphosphate (R03316, EC 1.2.4.2). Catalysed by 2-oxoglutarate dehydrogenase E1 component: sucA. Alternatively: 2-Oxoglutarate + Enzyme N6-(lipoyl)lysine <=> [Dihydrolipoyllysine-residue succinyltransferase] S-succinyldihydrolipoyllysine + CO2 (R01700, EC 1.2.4.2). Catalysed by 2-oxoglutarate dehydrogenase E1 component: sucA.
Step 5: [Dihydrolipoyllysine-residue succinyltransferase] S-succinyldihydrolipoyllysine => Succinyl-CoA + Enzyme N6-(dihydrolipoyl)lysine. Succinyl-CoA + Enzyme N6-(dihydrolipoyl)lysine <=> CoA + [Dihydrolipoyllysine-residue succinyltransferase] S-succinyldihydrolipoyllysine (R02570, EC 2.3.1.61). Catalysed by 2-oxoglutarate dehydrogenase E2 component (dihydrolipoamide succinyltransferase): sucB (DJ92_3885).
Step 6: Enzyme N6-(dihydrolipoyl)lysine => Enzyme N6-(lipoyl)lysine. Enzyme N6-(dihydrolipoyl)lysine + NAD+ <=> Enzyme N6-(lipoyl)lysine + NADH + H+ (R07618, EC 1.8.1.4). Catalysed by dihydrolipoyl dehydrogenase: lpdA (DJ92_1064), lpdA (DJ92_1262).
Alternative to steps 4-5: 2-Oxoglutarate <=> Succinyl-CoA. 2 Reduced ferredoxin + Succinyl-CoA + CO2 + 2 H+ <=> 2 Oxidized ferredoxin + 2-Oxoglutarate + CoA (R01197, EC 1.2.7.11, 1.2.7.3). Catalysed by 2-oxoglutarate/2-oxoacid ferredoxin oxidoreductase subunit alpha: DJ92_817; 2-oxoglutarate/2-oxoacid ferredoxin oxidoreductase subunit beta: DJ92_816.
Step 7: Succinyl-CoA <=> Succinate. ATP + Succinate + CoA <=> ADP + Orthophosphate + Succinyl-CoA (R00405, EC 6.2.1.5). Catalysed by succinyl-CoA synthetase alpha subunit: sucD (DJ92_922); succinyl-CoA synthetase beta subunit: sucC (DJ92_923).
Step 8: Succinate <=> Fumarate. Quinone + Succinate <=> Hydroquinone + Fumarate (R02164, EC 1.3.5.1). Catalysed by succinate dehydrogenase flavoprotein subunit: sdhA (DJ92_1602); succinate dehydrogenase iron-sulfur subunit: DJ92_1601; succinate dehydrogenase cytochrome b subunit: sdhC (DJ92_1603).
Step 9: Fumarate <=> (S)-Malate. (S)-Malate <=> Fumarate + H2O (R01082, EC 4.2.1.2). Catalysed by fumarate hydratase, class I: DJ92_3063; fumarate hydratase, class II: fumC (DJ92_4311).
Step 10: (S)-Malate => Oxaloacetate. (S)-Malate + NAD+ <=> Oxaloacetate + NADH + H+ (R00342, EC 1.1.1.37). Catalysed by malate dehydrogenase: mdh (DJ92_1678). Alternatively: (S)-Malate + Quinone <=> Oxaloacetate + Hydroquinone (R00361, EC 1.1.5.4). Catalysed by malate dehydrogenase (quinone): mqo (DJ92_329).

Methylcitrate cycle (module M00982, complete in this genome)
Step 1: Oxaloacetate + Propanoyl-CoA <=> 2-Methylcitrate. 2-Methylcitrate + CoA <=> Propanoyl-CoA + Oxaloacetate + H2O (R00931, EC 2.3.3.5). Catalysed by 2-methylcitrate synthase: citZ.
Step 2: 2-Methylcitrate => 2-Methyl-trans-aconitate. Reaction R11263. No gene is listed for this step.
Step 3: 2-Methyl-trans-aconitate => (Z)-But-2-ene-1,2,3-tricarboxylate. Reaction R11264. No gene is listed for this step.
Alternative to steps 2-3: 2-Methylcitrate => (Z)-But-2-ene-1,2,3-tricarboxylate. 2-Methylcitrate <=> (Z)-But-2-ene-1,2,3-tricarboxylate + H2O (R04424, EC 4.2.1.79). Catalysed by 2-methylcitrate dehydratase: prpD (DJ92_4930).
Step 4: (Z)-But-2-ene-1,2,3-tricarboxylate <=> (2S,3R)-3-Hydroxybutane-1,2,3-tricarboxylate. (2S,3R)-3-Hydroxybutane-1,2,3-tricarboxylate <=> (Z)-But-2-ene-1,2,3-tricarboxylate + H2O (R04425, EC 4.2.1.99). Catalysed by aconitate hydratase A / 2-methylisocitrate dehydratase: acnA.
Step 5: (2S,3R)-3-Hydroxybutane-1,2,3-tricarboxylate <=> Succinate. (2S,3R)-3-Hydroxybutane-1,2,3-tricarboxylate <=> Pyruvate + Succinate (R00409, EC 4.1.3.30). Catalysed by isocitrate/methylisocitrate lyase: aceA (DJ92_3746); methylisocitrate lyase: prpB (DJ92_4931).
Step 6: Succinate <=> Fumarate. Reaction R02164 (sdhA, DJ92_1601, sdhC), as in step 8 of module M00009.
Step 7: Fumarate <=> (S)-Malate. Reaction R01082 (DJ92_3063, fumC), as in step 9 of module M00009.
Step 8: (S)-Malate => Oxaloacetate. Reaction R00342 (mdh), as in step 10 of module M00009. Alternatively: Reaction R00361 (mqo), as in step 10 of module M00009.

Pentose phosphate pathway, non-oxidative phase, fructose-6P => ribose-5P (module M00007, complete in this genome)
Step 1: D-Fructose 6-phosphate + D-Glyceraldehyde 3-phosphate <=> D-Erythrose 4-phosphate + D-Xylulose 5-phosphate (R01067, EC 2.2.1.1). Catalysed by transketolase: tkt (DJ92_647).
Step 2: D-Erythrose 4-phosphate + D-Fructose 6-phosphate <=> Sedoheptulose 7-phosphate + D-Glyceraldehyde 3-phosphate. Sedoheptulose 7-phosphate + D-Glyceraldehyde 3-phosphate <=> D-Erythrose 4-phosphate + D-Fructose 6-phosphate (R08575, EC 2.2.1.2). Catalysed by transaldolase: fsa (DJ92_3261).
Step 3: Sedoheptulose 7-phosphate + D-Glyceraldehyde 3-phosphate <=> D-Ribose 5-phosphate + D-Xylulose 5-phosphate (R01641, EC 2.2.1.1). Catalysed by transketolase: tkt.
Step 4: D-Xylulose 5-phosphate <=> D-Ribulose 5-phosphate. D-Ribulose 5-phosphate <=> D-Xylulose 5-phosphate (R01529, EC 5.1.3.1). Catalysed by ribulose-phosphate 3-epimerase: rpe (DJ92_947).
Step 5: D-Ribulose 5-phosphate <=> D-Ribose 5-phosphate. D-Ribose 5-phosphate <=> D-Ribulose 5-phosphate (R01056, EC 5.3.1.6). Catalysed by ribose 5-phosphate isomerase A: rpiA (DJ92_5251); ribose 5-phosphate isomerase B: rpiB (DJ92_2412).

Glyoxylate cycle (module M00012, complete in this genome)
Step 1: Acetyl-CoA + Oxaloacetate <=> Citrate. Reaction R00351 (mmgD, citZ), as in step 1 of module M00009.
Step 2: Citrate => cis-Aconitate. Reaction R01325 (acnA), as in step 2 of module M00009.
Step 3: cis-Aconitate => Isocitrate. Reaction R01900 (acnA), as in step 2 of module M00009.
Step 4: Isocitrate => Glyoxylate. Isocitrate <=> Succinate + Glyoxylate (R00479, EC 4.1.3.1). Catalysed by isocitrate/methylisocitrate lyase: aceA.
Step 5: Acetyl-CoA + Glyoxylate <=> (S)-Malate. (S)-Malate + CoA <=> Acetyl-CoA + H2O + Glyoxylate (R00472, EC 2.3.3.9). Catalysed by malate synthase: aceB (DJ92_3745).
Step 6: (S)-Malate <=> Oxaloacetate. Reaction R00342 (mdh), as in step 10 of module M00009.

Glycine cleavage system (module M00621, complete in this genome)
Step 1: Glycine + Lipoylprotein <=> [Protein]-S8-aminomethyldihydrolipoyllysine + CO2 (R03425, EC 1.4.4.2). Catalysed by glycine cleavage system P protein (glycine dehydrogenase) subunit 1: DJ92_1328, DJ92_2925; glycine cleavage system P protein (glycine dehydrogenase) subunit 2: DJ92_1327, DJ92_2926.
Step 2: [Protein]-S8-aminomethyldihydrolipoyllysine + Tetrahydrofolate <=> Dihydrolipoylprotein + 5,10-Methylenetetrahydrofolate + Ammonia (R04125, EC 2.1.2.10). Catalysed by glycine cleavage system T protein (aminomethyltransferase): gcvT (DJ92_1329).
Step 3: Dihydrolipoylprotein => Lipoylprotein. Dihydrolipoylprotein + NAD+ <=> Lipoylprotein + NADH + H+ (R03815, EC 1.8.1.4). Catalysed by dihydrolipoyl dehydrogenase: lpdA.
Step 4: From the substrate of step 2: Glycine + Tetrahydrofolate => Ammonia + 5,10-Methylenetetrahydrofolate. Glycine + Tetrahydrofolate + NAD+ <=> 5,10-Methylenetetrahydrofolate + Ammonia + CO2 + NADH + H+ (R01221, EC 1.4.1.27). Catalysed by glycine cleavage system P protein (glycine dehydrogenase) subunit 1: DJ92_1328, DJ92_2925; glycine cleavage system P protein (glycine dehydrogenase) subunit 2: DJ92_1327, DJ92_2926; dihydrolipoyl dehydrogenase: lpdA; glycine cleavage system T protein (aminomethyltransferase): gcvT; glycine cleavage system H protein: gcvH (DJ92_2088).

Cysteine biosynthesis, serine => cysteine (module M00021, complete in this genome)
Step 1: L-Serine => O-Acetyl-L-serine. L-Serine + Acetyl-CoA <=> O-Acetyl-L-serine + CoA (R00586, EC 2.3.1.30). Catalysed by serine O-acetyltransferase: cysE (DJ92_2696).
Step 2: O-Acetyl-L-serine + Hydrogen sulfide => L-Cysteine. O-Acetyl-L-serine + Hydrogen sulfide <=> L-Cysteine + Acetate (R00897, EC 2.5.1.47). Catalysed by cysteine synthase: cysK (DJ92_2661), cysK (DJ92_4375).

Phosphate acetyltransferase-acetate kinase pathway, acetyl-CoA => acetate (module M00579, complete in this genome)
Step 1: Acetyl-CoA <=> Acetyl phosphate. Acetyl-CoA + Orthophosphate <=> CoA + Acetyl phosphate (R00230, EC 2.3.1.8). Catalysed by phosphate acetyltransferase: pta (DJ92_2475); putative phosphotransacetylase: DJ92_5366.
Step 2: Acetyl phosphate <=> Acetate. ATP + Acetate <=> ADP + Acetyl phosphate (R00315, EC 2.7.2.1). Catalysed by acetate kinase: ackA (DJ92_1729).

Reductive pentose phosphate cycle (Calvin cycle) (module M00165, partly present)
Step 1: CO2 + D-Ribulose 1,5-bisphosphate => 3-Phospho-D-glycerate. Reaction R00024. No gene is listed for this step.
Step 2: 3-Phospho-D-glycerate <=> 3-Phospho-D-glyceroyl phosphate. Reaction R01512 (pgk), as in step 7 of module M00001.
Step 3: 3-Phospho-D-glyceroyl phosphate <=> D-Glyceraldehyde 3-phosphate. Reaction R01061 (gap), as in step 6 of module M00001. Alternatively: Reaction R01063 (gap), as in step 6 of module M00001.
Step 4: D-Glyceraldehyde 3-phosphate <=> Glycerone phosphate. Reaction R01015 (tpiA), as in step 5 of module M00001.
Step 5: D-Glyceraldehyde 3-phosphate + Glycerone phosphate <=> D-Fructose 1,6-bisphosphate. Reaction R01068 (fba), as in step 4 of module M00001.
Step 6: D-Fructose 1,6-bisphosphate => D-Fructose 6-phosphate. D-Fructose 1,6-bisphosphate + H2O <=> D-Fructose 6-phosphate + Orthophosphate (R00762, EC 3.1.3.11). Catalysed by fructose-1,6-bisphosphatase II: glpX (DJ92_2056), glpX (DJ92_2427).
Step 7: D-Fructose 6-phosphate + D-Glyceraldehyde 3-phosphate <=> D-Erythrose 4-phosphate + D-Xylulose 5-phosphate. Reaction R01067 (tkt), as in step 1 of module M00007.
Step 8: D-Erythrose 4-phosphate + Glycerone phosphate => Sedoheptulose 1,7-bisphosphate. Sedoheptulose 1,7-bisphosphate <=> Glycerone phosphate + D-Erythrose 4-phosphate (R01829, EC 4.1.2.13). Catalysed by fructose-bisphosphate aldolase, class II: fba.
Step 9: From the product of step 7: D-Erythrose 4-phosphate + D-Fructose 6-phosphate <=> Sedoheptulose 7-phosphate + D-Glyceraldehyde 3-phosphate. Reaction R08575 (fsa), as in step 2 of module M00007.
Step 10: From the product of step 8: Sedoheptulose 1,7-bisphosphate => Sedoheptulose 7-phosphate. Reaction R01845. No gene is listed for this step.
Step 11: Sedoheptulose 7-phosphate + D-Glyceraldehyde 3-phosphate <=> D-Ribose 5-phosphate + D-Xylulose 5-phosphate. Reaction R01641 (tkt), as in step 3 of module M00007.
Step 12: D-Ribose 5-phosphate <=> D-Ribulose 5-phosphate. Reaction R01056 (rpiA, rpiB), as in step 5 of module M00007.
Step 13: From the product of step 11: D-Xylulose 5-phosphate <=> D-Ribulose 5-phosphate. Reaction R01529 (rpe), as in step 4 of module M00007.
Step 14: D-Ribulose 5-phosphate => D-Ribulose 1,5-bisphosphate. Reaction R01523. No gene is listed for this step.

Pentose phosphate pathway (Pentose phosphate cycle) (module M00004, partly present)
Step 1: beta-D-Glucose 6-phosphate => D-Glucono-1,5-lactone 6-phosphate. beta-D-Glucose 6-phosphate + NADP+ <=> D-Glucono-1,5-lactone 6-phosphate + NADPH + H+ (R02736, EC 1.1.1.363, 1.1.1.49). Catalysed by glucose-6-phosphate 1-dehydrogenase: zwf (DJ92_5028). Alternatively: beta-D-Glucose 6-phosphate + NAD+ <=> D-Glucono-1,5-lactone 6-phosphate + NADH + H+ (R10907, EC 1.1.1.363). Catalysed by glucose-6-phosphate 1-dehydrogenase: zwf.
Step 2: D-Glucono-1,5-lactone 6-phosphate => 6-Phospho-D-gluconate. Reaction R02035. No gene is listed for this step.
Step 3: 6-Phospho-D-gluconate => D-Ribulose 5-phosphate. 6-Phospho-D-gluconate + NADP+ <=> D-Ribulose 5-phosphate + CO2 + NADPH + H+ (R01528, EC 1.1.1.44). Catalysed by 6-phosphogluconate dehydrogenase: gnd (DJ92_5026). Alternatively: 6-Phospho-D-gluconate + NAD+ <=> D-Ribulose 5-phosphate + CO2 + NADH + H+ (R10221, EC 1.1.1.343). Catalysed by 6-phosphogluconate dehydrogenase: gnd.
Step 4: D-Ribulose 5-phosphate <=> D-Xylulose 5-phosphate. Reaction R01529 (rpe), as in step 4 of module M00007.
Step 5: From the product of step 3: D-Ribulose 5-phosphate <=> D-Ribose 5-phosphate. Reaction R01056 (rpiA, rpiB), as in step 5 of module M00007.
Step 6: D-Ribose 5-phosphate + D-Xylulose 5-phosphate <=> Sedoheptulose 7-phosphate + D-Glyceraldehyde 3-phosphate. Reaction R01641 (tkt), as in step 3 of module M00007.
Step 7: Sedoheptulose 7-phosphate + D-Glyceraldehyde 3-phosphate <=> D-Erythrose 4-phosphate + D-Fructose 6-phosphate. Reaction R08575 (fsa), as in step 2 of module M00007.
Step 8: D-Erythrose 4-phosphate + D-Xylulose 5-phosphate <=> D-Fructose 6-phosphate + D-Glyceraldehyde 3-phosphate. Reaction R01067 (tkt), as in step 1 of module M00007.
Step 9: D-Fructose 6-phosphate <=> alpha-D-Glucose 6-phosphate. Reaction R13199 (pgi), as in step 2 of module M00001.
Step 10: alpha-D-Glucose 6-phosphate <=> beta-D-Glucose 6-phosphate (R02739, EC 5.3.1.9). Catalysed by glucose-6-phosphate isomerase: pgi.

Reductive citrate cycle (Arnon-Buchanan cycle) (module M00173, partly present)
Step 1: Acetyl-CoA <=> Pyruvate. 2 Reduced ferredoxin + Acetyl-CoA + CO2 + 2 H+ <=> 2 Oxidized ferredoxin + Pyruvate + CoA (R01196, EC 1.2.7.11). Catalysed by 2-oxoglutarate/2-oxoacid ferredoxin oxidoreductase subunit alpha: DJ92_817; 2-oxoglutarate/2-oxoacid ferredoxin oxidoreductase subunit beta: DJ92_816.
Step 2: Pyruvate => Phosphoenolpyruvate. Reaction R00199 or R00206. No gene is listed for this step.
Step 3: Phosphoenolpyruvate => Oxaloacetate. Reaction R00345. No gene is listed for this step.
Alternative to steps 2-3: Pyruvate => Oxaloacetate. ATP + Pyruvate + HCO3- <=> ADP + Orthophosphate + Oxaloacetate (R00344, EC 6.4.1.1). Catalysed by pyruvate carboxylase: pyc (DJ92_1039).
Step 4: Oxaloacetate <=> (S)-Malate. Reaction R00342 (mdh), as in step 10 of module M00009.
Step 5: (S)-Malate <=> Fumarate. Reaction R01082 (DJ92_3063, fumC), as in step 9 of module M00009.
Step 6: Fumarate <=> Succinate. Reaction R02164 (sdhA, DJ92_1601, sdhC), as in step 8 of module M00009.
Step 7: Succinate <=> Succinyl-CoA. Reaction R00405 (sucD, sucC), as in step 7 of module M00009.
Step 8: Succinyl-CoA <=> 2-Oxoglutarate. Reaction R01197 (DJ92_817, DJ92_816), as in the alternative to steps 4-5 of module M00009.
Step 9: 2-Oxoglutarate <=> Isocitrate. Reaction R00267 (icd), as in step 3 of module M00009.
Step 10: Isocitrate => cis-Aconitate. Reaction R01900 (acnA), as in step 2 of module M00009.
Step 11: cis-Aconitate => Citrate. Reaction R01325 (acnA), as in step 2 of module M00009.
Step 12: Citrate => (3S)-Citryl-CoA. Reaction R01322. No gene is listed for this step.
Step 13: (3S)-Citryl-CoA => Oxaloacetate + Acetyl-CoA. Reaction R00354. No gene is listed for this step.

Serine biosynthesis, glycerate-3P => serine (module M00020, partly present)
Step 1: 3-Phospho-D-glycerate => 3-Phosphonooxypyruvate. 3-Phospho-D-glycerate + NAD+ <=> 3-Phosphonooxypyruvate + NADH + H+ (R01513, EC 1.1.1.95). Catalysed by D-3-phosphoglycerate dehydrogenase / 2-oxoglutarate reductase: DJ92_176.
Step 2: 3-Phosphonooxypyruvate => O-Phospho-L-serine. O-Phospho-L-serine + 2-Oxoglutarate <=> 3-Phosphonooxypyruvate + L-Glutamate (R04173, EC 2.6.1.52). Catalysed by phosphoserine aminotransferase: serC (DJ92_177).
Step 3: O-Phospho-L-serine => L-Serine. Reaction R00582. No gene is listed for this step.

Further reactions
Acetyl-CoA => Malonyl-CoA. ATP + Acetyl-CoA + HCO3- <=> ADP + Orthophosphate + Malonyl-CoA (R00742, EC 6.4.1.2). Catalysed by acetyl-CoA carboxylase, biotin carboxylase subunit: accC (DJ92_1285), DJ92_5088; acetyl-CoA carboxylase carboxyl transferase subunit alpha: accA (DJ92_1686); acetyl-CoA carboxylase carboxyl transferase subunit beta: accD (DJ92_1687); acetyl-CoA carboxylase biotin carboxyl carrier protein: accB (DJ92_1286), yngHB (DJ92_5089).
(S)-Methylmalonyl-CoA => (R)-Methylmalonyl-CoA. (R)-Methylmalonyl-CoA <=> (S)-Methylmalonyl-CoA (R02765, EC 5.1.99.1). Catalysed by methylmalonyl-CoA/ethylmalonyl-CoA epimerase: DJ92_4479.
Crotonoyl-CoA <=> (S)-3-Hydroxybutanoyl-CoA. (S)-3-Hydroxybutanoyl-CoA <=> Crotonoyl-CoA + H2O (R03026, EC 4.2.1.150). Catalysed by short-chain-enoyl-CoA hydratase: DJ92_5091, DJ92_5581.
(S)-3-Hydroxybutanoyl-CoA <=> Acetoacetyl-CoA. (S)-3-Hydroxybutanoyl-CoA + NAD+ <=> Acetoacetyl-CoA + NADH + H+ (R01975, EC 1.1.1.35). Catalysed by 3-hydroxyacyl-CoA dehydrogenase: DJ92_2102.
Acetoacetyl-CoA <=> Acetyl-CoA. 2 Acetyl-CoA <=> CoA + Acetoacetyl-CoA (R00238, EC 2.3.1.9). Catalysed by acetyl-CoA C-acetyltransferase: thlA (DJ92_1119), DJ92_2438.
Acetoacetyl-CoA <=> (R)-3-Hydroxybutanoyl-CoA. (R)-3-Hydroxybutanoyl-CoA + NADP+ <=> Acetoacetyl-CoA + NADPH + H+ (R01977, EC 1.1.1.36). Catalysed by acetoacetyl-CoA reductase: phbB (DJ92_3963).
(R)-3-Hydroxybutanoyl-CoA <=> Crotonoyl-CoA. (R)-3-Hydroxybutanoyl-CoA <=> Crotonoyl-CoA + H2O (R03027, EC 4.2.1.55). Catalysed by 3-hydroxybutyryl-CoA dehydratase: DJ92_365, DJ92_3959.
(2S)-Ethylmalonyl-CoA <=> (2R)-Ethylmalonyl-CoA (R09979, EC 5.1.99.1). Catalysed by methylmalonyl-CoA/ethylmalonyl-CoA epimerase: DJ92_4479.
Hydrogen peroxide => Oxygen. 2 Hydrogen peroxide <=> Oxygen + 2 H2O (R00009, EC 1.11.1.6). Catalysed by catalase: ektA (DJ92_3773).
Glycine => L-Serine. 5,10-Methylenetetrahydrofolate + Glycine + H2O <=> Tetrahydrofolate + L-Serine (R00945, EC 2.1.2.1). Catalysed by glycine hydroxymethyltransferase: DJ92_2410.
(S)-Malate <=> Pyruvate. (S)-Malate + NAD+ <=> Pyruvate + CO2 + NADH + H+ (R00214, EC 1.1.1.38). Catalysed by malate dehydrogenase (oxaloacetate-decarboxylating): DJ92_1689, DJ92_3183, DJ92_4339.
Acetate => Acetyl-CoA. ATP + Acetate + CoA <=> AMP + Diphosphate + Acetyl-CoA (R00235, EC 6.2.1.1). Catalysed by acetyl-CoA synthetase: DJ92_1738, DJ92_1757, DJ92_5093.
Formate + Tetrahydrofolate => 10-Formyltetrahydrofolate. Tetrahydrofolate + Formate + ATP <=> ADP + Orthophosphate + 10-Formyltetrahydrofolate (R00943, EC 6.3.4.3). Catalysed by formate--tetrahydrofolate ligase: DJ92_4697.
10-Formyltetrahydrofolate => 5,10-Methenyltetrahydrofolate. 5,10-Methenyltetrahydrofolate + H2O <=> 10-Formyltetrahydrofolate + H+ (R01655, EC 3.5.4.9). Catalysed by methylenetetrahydrofolate dehydrogenase (NADP+) / methenyltetrahydrofolate cyclohydrolase: DJ92_1282.
5,10-Methenyltetrahydrofolate => 5,10-Methylenetetrahydrofolate. 5,10-Methylenetetrahydrofolate + NADP+ <=> 5,10-Methenyltetrahydrofolate + NADPH (R01220, EC 1.5.1.5). Catalysed by methylenetetrahydrofolate dehydrogenase (NADP+) / methenyltetrahydrofolate cyclohydrolase: DJ92_1282.
Propanoyl-CoA => Propenoyl-CoA. Electron-transferring flavoprotein + Propanoyl-CoA <=> Reduced electron-transferring flavoprotein + Propenoyl-CoA (R04432, EC 1.3.8.1). Catalysed by butyryl-CoA dehydrogenase: DJ92_2435.
3-Oxopropanoate => Acetyl-CoA. 3-Oxopropanoate + CoA + NAD+ <=> Acetyl-CoA + CO2 + NADH + H+ (R00705, EC 1.2.1.18, 1.2.1.27). Catalysed by malonate-semialdehyde dehydrogenase (acetylating) / methylmalonate-semialdehyde dehydrogenase: mmsA (DJ92_4935).
3-Oxopropanoate => Acetyl-CoA. 3-Oxopropanoate + CoA + NADP+ <=> Acetyl-CoA + CO2 + NADPH + H+ (R00706, EC 1.2.1.18). Catalysed by malonate-semialdehyde dehydrogenase (acetylating) / methylmalonate-semialdehyde dehydrogenase: mmsA.
Oxaloacetate => Phosphoenolpyruvate. ATP + Oxaloacetate <=> ADP + Phosphoenolpyruvate + CO2 (R00341, EC 4.1.1.49). Catalysed by phosphoenolpyruvate carboxykinase (ATP): pckA (DJ92_1861).
D-Ribose 5-phosphate <=> 5-Phospho-alpha-D-ribose 1-diphosphate. ATP + D-Ribose 5-phosphate <=> AMP + 5-Phospho-alpha-D-ribose 1-diphosphate (R01049, EC 2.7.6.1). Catalysed by ribose-phosphate pyrophosphokinase: prs (DJ92_2641).
Pyruvate => Acetyl-CoA. Pyruvate + CoA + NAD+ <=> Acetyl-CoA + CO2 + NADH + H+ (R00209, EC 1.2.1.104). Catalysed by pyruvate dehydrogenase E1 component subunit alpha: pdhA (DJ92_1067); pyruvate dehydrogenase E1 component subunit beta: pdhB (DJ92_1066); dihydrolipoyl dehydrogenase: lpdA; pyruvate dehydrogenase E2 component (dihydrolipoyllysine-residue acetyltransferase): pdhC (DJ92_1065).
Butanoyl-CoA => Crotonoyl-CoA. Butanoyl-CoA + FAD <=> FADH2 + Crotonoyl-CoA (R01175, EC 1.3.8.1). Catalysed by butyryl-CoA dehydrogenase: DJ92_2435.
(S)-3-Hydroxybutanoyl-CoA <=> Acetoacetyl-CoA. (S)-3-Hydroxybutanoyl-CoA + NADP+ <=> Acetoacetyl-CoA + NADPH + H+ (R01976, EC 1.1.1.157). Catalysed by 3-hydroxybutyryl-CoA dehydrogenase: DJ92_1787, DJ92_2437.
D-Glyceraldehyde 3-phosphate => 3-Phospho-D-glycerate. D-Glyceraldehyde 3-phosphate + NADP+ + H2O <=> 3-Phospho-D-glycerate + NADPH + H+ (R01058, EC 1.2.1.9). Catalysed by glyceraldehyde-3-phosphate dehydrogenase (NADP+): gapN (DJ92_3433), gapN (DJ92_5482).
2-Oxoglutarate => Succinyl-CoA. 2-Oxoglutarate + CoA + NAD+ <=> Succinyl-CoA + CO2 + NADH + H+ (R08549, EC 1.2.1.105). Catalysed by 2-oxoglutarate dehydrogenase E1 component: sucA; dihydrolipoyl dehydrogenase: lpdA; 2-oxoglutarate dehydrogenase E2 component (dihydrolipoamide succinyltransferase): sucB.
alpha-D-Glucose 6-phosphate <=> beta-D-Fructose 6-phosphate (R02740, EC 5.3.1.9). Catalysed by glucose-6-phosphate isomerase: pgi.
L-Serine => Ammonia + Pyruvate. L-Serine <=> Pyruvate + Ammonia (R00220, EC 4.3.1.17, 4.3.1.19). Catalysed by L-serine dehydratase: sdaAA (DJ92_1236), sdaAB (DJ92_1237), sdaAB (DJ92_3577), sdaAA (DJ92_3578), sdaAB (DJ92_5564); threonine dehydratase: ilvA (DJ92_3010), ilvA (DJ92_3574), ilvA (DJ92_4391).
Ammonia => Carbamoyl phosphate. ATP + Ammonia + HCO3- <=> ADP + Carbamoyl phosphate + H2O (R00150, EC 2.7.2.2). Catalysed by carbamate kinase: arcC (DJ92_2996).
Formate => CO2. Formate + NAD+ <=> H+ + CO2 + NADH (R00519, EC 1.17.1.9). Catalysed by formate dehydrogenase major subunit: DJ92_3193, DJ92_4460.

Modules complete in this genome
Cysteine biosynthesis, serine => cysteine (M00021)
Citrate cycle, first carbon oxidation, oxaloacetate => 2-oxoglutarate (M00010)
Citrate cycle, second carbon oxidation, 2-oxoglutarate => oxaloacetate (M00011)
Glyoxylate cycle (M00012)
Glycolysis, core module involving three-carbon compounds (M00002)
PRPP biosynthesis, ribose-5P => PRPP (M00005)
Glycolysis (Embden-Meyerhof pathway), glucose => pyruvate (M00001)
Pentose phosphate pathway, non-oxidative phase, fructose-6P => ribose-5P (M00007)
Citrate cycle (TCA cycle, Krebs cycle) (M00009)
Glycine cleavage system (M00621)
Phosphate acetyltransferase-acetate kinase pathway, acetyl-CoA => acetate (M00579)
Pyruvate oxidation, pyruvate => acetyl-CoA (M00307)
Methylcitrate cycle (M00982)
